One subsystem of EMBL GEMs Enterorhabdus caecimuris B7, a genome-scale metabolic model of Enterorhabdus caecimuris B7: 74 reactions and 60 genes.
The model file names no subsystems; reactions are grouped by the subsystem or pathway that their identifiers have in BiGG, VMH, KEGG or MetaCyc, so a group may be only a fragment of its pathway.

reaction | equation | compartment | EC | gene rule | PMID
S-adenosylmethione:2-demthylmenaquinole methyltransferase (menaquinone 8) | 2-Demethylmenaquinol 8 + S-Adenosyl-L-methionine => S-Adenosyl-L-homocysteine + H+ + Menaquinol 8 | cytosol | 2.1.1.163 | C811_RS09425 [WP_016309333_1] | -
4-amino-2-methyl-5-phosphomethylpyrimidine synthetase | 5-amino-1-(5-phospho-D-ribosyl)imidazole + H2O + NAD+ => 4-Amino-2-methyl-5-phosphomethylpyrimidine + 2 Formate + 3 H+ + NADH | cytosol | - | thiC [WP_016309149_1] | -
Phosphomethylpyrimidine kinase | 4-Amino-2-methyl-5-phosphomethylpyrimidine + ATP => 2-Methyl-4-amino-5-hydroxymethylpyrimidine diphosphate + ADP | cytosol | 2.7.4.7 | thiD [WP_016309146_1] or WP_031325024.1 | -
Thiamine-phosphate diphosphorylase | 2-Methyl-4-amino-5-hydroxymethylpyrimidine diphosphate + 4-Methyl-5-(2-phosphoethyl)-thiazole + H+ => Diphosphate + Thiamin monophosphate | cytosol | 2.5.1.3 | thiD [WP_016309146_1] or thiE [WP_016309148_1] | -
Thiamine-phosphate kinase | ATP + Thiamin monophosphate => ADP + Thiamine diphosphate | cytosol | 2.7.4.16 | - | -
Acidphosphatase | 2 H2O + Thiamine diphosphate => H+ + 2 Phosphate + Thiamin | cytosol | 3.1.3.2 | - | -
Aspartate 1-decarboxylase | L-Aspartate + H+ => Beta-Alanine + CO2 | cytosol | 4.1.1.15 | panD [WP_016308541_1] | -
Pantothenate synthase | Beta-Alanine + ATP + (R)-Pantoate => AMP + H+ + (R)-Pantothenate + Diphosphate | cytosol | 6.3.2.1 | panC [WP_016308540_1] or cmk [WP_016308547_1] | -
Pantothenate kinase | ATP + (R)-Pantothenate => D-4'-Phosphopantothenate + ADP + H+ | cytosol | 2.7.1.33 | C811_RS06575 [WP_016308728_1] or C811_RS09545 [WP_016309357_1] | -
Phosphopantothenate-cysteine ligase | D-4'-Phosphopantothenate + CTP + L-Cysteine => N-((R)-4-Phosphopantothenoyl)-L-cysteine + CMP + H+ + Diphosphate | cytosol | 6.3.2.5 | C811_RS17065 [WP_016309611_1] | -
Phosphopantothenoylcysteine decarboxylase | N-((R)-4-Phosphopantothenoyl)-L-cysteine + H+ => CO2 + Pantetheine 4'-phosphate | cytosol | 4.1.1.36 | C811_RS17065 [WP_016309611_1] | -
Pantetheine-phosphate adenylyltransferase | ATP + H+ + Pantetheine 4'-phosphate => Dephospho-CoA + Diphosphate | cytosol | 2.7.7.3 | coaD [WP_016308680_1] | -
Dephospho-CoA kinase | ATP + Dephospho-CoA => ADP + CoA + H+ | cytosol | 2.7.1.24 | coaE [WP_016308354_1] | -
Cyclic pyranopterin monophosphate synthase | GTP + H2O => Cyclic pyranopterin monophosphate + Diphosphate | cytosol | 4.1.99.18 | (moaC [WP_016309129_1] and C811_RS16275 [WP_016309802_1]) or (moaC [WP_016309129_1] and WP_016310568.1) | -
Molybdopterin synthase | Cyclic pyranopterin monophosphate + Cu2+ + 2 MoaD Protein with thiocarboxylate => 5 H+ + 2 MoaD Protein with carboxylate + Molybdopterin | cytosol | - | - | -
Molybdopterin synthase sulfurylase | ATP + H+ + MoaD Protein with carboxylate => MoaD Protein with bound AMP + Diphosphate | cytosol | - | C811_RS05560 [WP_016308526_1] | -
MoaD sulfuration (nadh, assumed) | IscS with bound sulfur + MoaD Protein with bound AMP + NADH => AMP + IscS sulfur acceptor protein + MoaD Protein with thiocarboxylate + NAD+ | cytosol | - | - | -
ISC Cysteine desulfuration | L-Cysteine + IscS sulfur acceptor protein => L-Alanine + IscS with bound sulfur | cytosol | - | nifS [WP_016308255_1] | -
Molybdopterin adenylyltransferase | ATP + H+ + Molybdopterin => Adenylated molybdopterin + Diphosphate | cytosol | 2.7.7.75 | C811_RS09225 [WP_016309292_1] | -
Bis-molybdenum cofactor synthase | Molybdenum cofactor + Adenylated molybdopterin => AMP + Bis-molybdenum cofactor + Cu2+ | cytosol | - | C811_RS09230 [WP_016309293_1] | -
Bis-molybdopterin guanine dinucleotide synthase (single GDP) | Bis-molybdenum cofactor + GTP + H+ => Bis-molybdopterin mono-guanine dinucleotide + Diphosphate | cytosol | - | mobB [WP_016310272_1] | -
Bis-molybdopterin guanine dinucleotide synthase | Bis-molybdopterin mono-guanine dinucleotide + GTP + H+ => Bis-molybdopterin guanine dinucleotide + Diphosphate | cytosol | - | mobB [WP_016310272_1] | -
Molybdenum cofactor synthase | 2 H+ + Molybdate + Adenylated molybdopterin => AMP + Cu2+ + H2O + Molybdenum cofactor | cytosol | - | C811_RS09230 [WP_016309293_1] | -
1-deoxy-D-xylulose 5-phosphate synthase | Glyceraldehyde 3-phosphate + H+ + Pyruvate => CO2 + 1-deoxy-D-xylulose 5-phosphate | cytosol | 2.2.1.7 | dxs [WP_016308339_1] | -
1-deoxy-D-xylulose reductoisomerase | 1-deoxy-D-xylulose 5-phosphate + H+ + NADPH => 2-C-methyl-D-erythritol 4-phosphate + NADP+ | cytosol | 1.1.1.267 | dxr [WP_016310283_1] | -
2-C-methyl-D-erythritol 4-phosphate cytidylyltransferase | 2-C-methyl-D-erythritol 4-phosphate + CTP + H+ => 4-(cytidine 5'-diphospho)-2-C-methyl-D-erythritol + Diphosphate | cytosol | 2.7.7.60 | ispD [WP_016308387_1] or ispD [WP_016310427_1] | -
4-(cytidine 5'-diphospho)-2-C-methyl-D-erythritol kinase | 4-(cytidine 5'-diphospho)-2-C-methyl-D-erythritol + ATP => 2-phospho-4-(cytidine 5'-diphospho)-2-C-methyl-D-erythritol + ADP + H+ | cytosol | 2.7.1.148 | C811_RS11725 [WP_016309846_1] | -
2-C-methyl-D-erythritol 2,4-cyclodiphosphate synthase | 2-phospho-4-(cytidine 5'-diphospho)-2-C-methyl-D-erythritol => 2-C-methyl-D-erythritol 2,4-cyclodiphosphate + CMP | cytosol | 4.6.1.12 | ispF [WP_016310428_1] | -
2C-methyl-D-erythritol 2,4 cyclodiphosphate dehydratase | 2-C-methyl-D-erythritol 2,4-cyclodiphosphate + NADH => 1-hydroxy-2-methyl-2-(E)-butenyl 4-diphosphate + H2O + NAD+ | cytosol | - | ispG [WP_016310286_1] | -
1-hydroxy-2-methyl-2-(E)-butenyl 4-diphosphate reductase (dmpp) | H+ + 1-hydroxy-2-methyl-2-(E)-butenyl 4-diphosphate + NADH => Dimethylallyl diphosphate + H2O + NAD+ | cytosol | 1.17.1.2 | rpsA [WP_016308353_1] or ispH [WP_016308549_1] | -
Dimethylallyltranstransferase | Dimethylallyl diphosphate + Isopentenyl diphosphate => Geranyl diphosphate + Diphosphate | cytosol | 2.5.1.1 | C811_RS10305 [WP_016309519_1] | -
Geranyltranstransferase | Geranyl diphosphate + Isopentenyl diphosphate => Farnesyl diphosphate + Diphosphate | cytosol | 2.5.1.10 | C811_RS10305 [WP_016309519_1] | -
Octaprenyl pyrophosphate synthase | Farnesyl diphosphate + 5 Isopentenyl diphosphate => All-trans-Octaprenyl diphosphate + 5 Diphosphate | cytosol | 2.5.1.90 | C811_RS10305 [WP_016309519_1] | -
1,4-dihydroxy-2-naphthoate octaprenyltransferase | 1,4-Dihydroxy-2-naphthoate + All-trans-Octaprenyl diphosphate => 2-Demethylmenaquinone 8 + CO2 + H+ + Diphosphate | cytosol | - | C811_RS06790 [WP_016308773_1] | -
Undecaprenyl diphosphate synthase | Farnesyl diphosphate + 8 Isopentenyl diphosphate => 8 Diphosphate + Undecaprenyl diphosphate | cytosol | 2.5.1, 2.5.1.31, 2.5.1. | C811_RS13750 [WP_016310281_1] | -
1-hydroxy-2-methyl-2-(E)-butenyl 4-diphosphate reductase (ipdp) | H+ + 1-hydroxy-2-methyl-2-(E)-butenyl 4-diphosphate + NADH => H2O + Isopentenyl diphosphate + NAD+ | cytosol | 1.17.1.2 | rpsA [WP_016308353_1] or ispH [WP_016308549_1] | -
Pyridoxine 5'-phosphate synthase | 1-deoxy-D-xylulose 5-phosphate + NAD+ + O-Phospho-4-hydroxy-L-threonine => CO2 + H+ + 2 H2O + NADH + Pyridoxine 5'-phosphate + Phosphate | cytosol | - | - | -
Pyridoxine 5'-phosphate oxidase (anaerboic | NAD+ + Pyridoxine 5'-phosphate => H+ + NADH + Pyridoxal 5'-phosphate | cytosol | - | - | -
Pyridoxine 5'-phosphate oxidase | O2 + Pyridoxine 5'-phosphate => Hydrogen peroxide + Pyridoxal 5'-phosphate | cytosol | 1.4.3.5 | C811_RS16225 [WP_016309430_1] | -
Thiazole phosphate synthesis | ATP + L-Cysteine + 1-deoxy-D-xylulose 5-phosphate + L-Tyrosine => 4-Methyl-5-(2-phosphoethyl)-thiazole + L-Alanine + AMP + CO2 + H+ + H2O + Diphosphate + 4-Hydroxy-benzyl alcohol | cytosol | - | - | -
Erythrose 4-phosphate dehydrogenase | D-Erythrose 4-phosphate + H2O + NAD+ <=> 4-Phospho-D-erythronate + 2 H+ + NADH | cytosol | 1.2.1.72 | gap [WP_016308708_1] | -
Erythronate 4-phosphate (4per) dehydrogenase | 4-Phospho-D-erythronate + NAD+ <=> H+ + NADH + 2-Oxo-3-hydroxy-4-phosphobutanoate | cytosol | 1.1.1.290 | - | -
O-Phospho-4-hydroxy-L-threonine:2-oxoglutarate aminotransferase | L-Glutamate + 2-Oxo-3-hydroxy-4-phosphobutanoate <=> 2-Oxoglutarate + O-Phospho-4-hydroxy-L-threonine | cytosol | 2.6.1.52 | serC [WP_016308675_1] | -
4-Hydroxy-L-threonine synthase | H2O + O-Phospho-4-hydroxy-L-threonine => 4-Hydroxy-L-threonine + Phosphate | cytosol | 4.2.3.1 | thrC [WP_016309528_1] | -
4-Hydroxy-L-threonine kinase | 4-Hydroxy-L-threonine + ATP => ADP + H+ + O-Phospho-4-hydroxy-L-threonine | cytosol | 2.7.1 | - | -
FAD reductase | FAD + H+ + NADH => FADH2 + NAD+ | cytosol | 1.5.1.45 | thiM [WP_016310557_1] | -
GDP diphosphokinase | ATP + GDP => AMP + H+ + Guanosine 3',5'-bis(diphosphate) | cytosol | 2.7.6.5 | C811_RS09085 [WP_051127492_1] | -
Guanosine-3',5'-bis(diphosphate) 3'-diphosphatase | H2O + Guanosine 3',5'-bis(diphosphate) => GDP + Diphosphate | cytosol | 3.1.7.2 | WP_084811550.1 | -
GTP cyclohydrolase I | GTP + H2O => 2-Amino-4-hydroxy-6-(erythro-1,2,3-trihydroxypropyl)dihydropteridine triphosphate + Formate + H+ | cytosol | 3.5.4.16 | folE [WP_016309879_1] or WP_084811586.1 | -
Dihydroneopterin triphosphate pyrophosphatase | 2-Amino-4-hydroxy-6-(erythro-1,2,3-trihydroxypropyl)dihydropteridine triphosphate + H2O => Dihydroneopterin monophosphate + H+ + Diphosphate | cytosol | 3.6.1.67 | WP_031324654.1 | -
Dihydroneopterin monophosphate dephosphorylase | Dihydroneopterin monophosphate + H2O => Dihydroneopterin + Phosphate | cytosol | 3.6.1.- | WP_031324654.1 | -
Dihydroneopterin aldolase reversible | Dihydroneopterin <=> 6-hydroxymethyl dihydropterin + Glycolaldehyde | cytosol | 4.1.2.25 | C811_RS08120 [WP_016309073_1] | -
6-hydroxymethyl-dihydropterin pyrophosphokinase | 6-hydroxymethyl dihydropterin + ATP => 6-hydroxymethyl-dihydropterin pyrophosphate + AMP + H+ | cytosol | 2.7.6.3 | - | -
Dihydropteroate synthase | 4-Aminobenzoate + 6-hydroxymethyl-dihydropterin pyrophosphate => Dihydropteroate + Diphosphate | cytosol | 2.5.1.15 | folP [WP_016309362_1] | -
Dihydrofolate synthase | ATP + Dihydropteroate + L-Glutamate => ADP + 7,8-Dihydrofolate + H+ + Phosphate | cytosol | 6.3.2.17 | C811_RS15765 [WP_016309288_1] or folP [WP_016309362_1] | -
Dihydrofolate reductase | 7,8-Dihydrofolate + H+ + NADPH <=> NADP+ + 5,6,7,8-Tetrahydrofolate | cytosol | 1.5.1.3 | - | -
GTP diphosphokinase | ATP + GTP => AMP + Guanosine 3'-diphosphate 5'-triphosphate + H+ | cytosol | 2.7.6.5 | C811_RS09085 [WP_051127492_1] or WP_051127515.1 | -
Guanosine 3'-diphosphate 5'-triphosphate 3'-diphosphatase | Guanosine 3'-diphosphate 5'-triphosphate + H2O => GTP + Diphosphate | cytosol | 3.1.7.2 | WP_084811550.1 | -
Hydroxyethylthiazole kinase | 4-Methyl-5-(2-hydroxyethyl)-thiazole + ATP => 4-Methyl-5-(2-phosphoethyl)-thiazole + ADP + H+ | cytosol | 2.7.1.50 | thiM [WP_016310557_1] | -
Hydroxymethylpyrimidine kinase (ATP) | 4-Amino-5-hydroxymethyl-2-methylpyrimidine + ATP => 4-Amino-2-methyl-5-phosphomethylpyrimidine + ADP + H+ | cytosol | 2.7.1.49 | thiD [WP_016309146_1] or WP_031325024.1 | -
Isochorismate synthase | Chorismate <=> Isochorismate | cytosol | 5.4.4.2 | C811_RS11870 [WP_016309874_1] | -
3-methyl-2-oxobutanoate hydroxymethyltransferase | 3-Methyl-2-oxobutanoate + H2O + 5,10-Methylenetetrahydrofolate => 2-Dehydropantoate + 5,6,7,8-Tetrahydrofolate | cytosol | 2.1.2.11 | panB [WP_016308539_1] | -
2-dehydropantoate 2-reductase | 2-Dehydropantoate + H+ + NADPH => NADP+ + (R)-Pantoate | cytosol | 1.1.1.169 | C811_RS05645 [WP_016308542_1] or ilvC [WP_016308920_1] | -
NAD diphosphatase | H2O + NAD+ => AMP + 2 H+ + NMN | cytosol | 3.6.1.9 | ligA [WP_016308371_1] | -
Nicotinamide-nucleotide adenylyltransferase | ATP + H+ + NMN => NAD+ + Diphosphate | cytosol | 2.7.7.18 | - | -
NAD kinase | ATP + NAD+ => ADP + H+ + NADP+ | cytosol | 2.7.1.23 | C811_RS08650 [WP_016309178_1] | -
NAD synthase (nh3) | ATP + Deamino-NAD+ + Ammonium => AMP + H+ + NAD+ + Diphosphate | cytosol | 6.3.1.5 | nadE [WP_016309327_1] | -
Nicotinamidase | H2O + Nicotinamide => Nicotinate + Ammonium | cytosol | 3.5.1.19 | C811_RS17015 [WP_016308629_1] or C811_RS08500 [WP_016309147_1] | -
Nicotinic acid mononucleotide pyrophosphorylase | ATP + H2O + Nicotinate + 5-Phospho-alpha-D-ribose 1-diphosphate => ADP + Nicotinate D-ribonucleotide + Phosphate + Diphosphate | cytosol | 6.3.4.21 | C811_RS08270 [WP_016309103_1] | -
Riboflavin kinase | ATP + Riboflavin => ADP + FMN + H+ | cytosol | 2.7.1.26 | ribF [WP_016308697_1] or C811_RS11475 [WP_016309789_1] | -
FMN adenylyltransferase | ATP + FMN + H+ => FAD + Diphosphate | cytosol | 2.7.7.2 | ribF [WP_016308697_1] | -
O-succinylbenzoate-CoA synthase | 2-Succinyl-6-hydroxy-2,4-cyclohexadiene-1-carboxylate => H2O + O-Succinylbenzoate | cytosol | 4.2.1.113 | C811_RS12430 [WP_016310001_1] | -
O-succinylbenzoate-CoA ligase | ATP + CoA + O-Succinylbenzoate => AMP + Diphosphate + O-Succinylbenzoyl-CoA | cytosol | 6.2.1.26 | C811_RS12430 [WP_016310001_1] | -
Naphthoate synthase | O-Succinylbenzoyl-CoA => CoA + 1,4-Dihydroxy-2-naphthoate | cytosol | 4.1.3.36 | WP_084811507.1 | -

Subsystem: Cofactor and Prosthetic Group Biosynthesis